Pyruvate metabolism in Escherichia coli O26:H11 str. 11368
Subsystem of Escherichia_23 (cgj-tang/MAMBO_MCMC_run), a genome-scale metabolic model of Escherichia coli O26:H11 str. 11368. It holds 17 reactions and 27 genes.
The model file names no subsystems; reactions are grouped by the subsystem or pathway that their identifiers have in BiGG, VMH, KEGG or MetaCyc, so a group may be only a fragment of its pathway.

reaction | equation | compartment | EC | gene rule | PMID
rxn01053_c0: (S)-lactaldehyde:NAD+ oxidoreductase | H2O + NAD + L-Lactaldehyde <-> NADH + 2 H+ + L-Lactate | cytosol_0 | 1.2.1.-, 1.2.1.21, 1.2.1.22 | (fig|573235.3.peg.5165) or (fig|573235.3.peg.4815) or (fig|573235.3.peg.2047) | -
rxn00145_c0: (S)-Lactate:ferricytochrome-c 2-oxidoreductase | 2 Cytochrome c3+ + L-Lactate <-> Pyruvate + 2 H+ + 2 Cytochrome c2+ | cytosol_0 | 1.1.2.3 | fig|573235.3.peg.5143 | -
rxn00146_c0: Lactate ferricytochrome c 2 oxidoreductase | 2 Cytochrome c3+ + D-Lactate <-> Pyruvate + 2 H+ + 2 Cytochrome c2+ | cytosol_0 | 1.1.2.4 | (fig|573235.3.peg.2016) or (fig|573235.3.peg.3112) | -
rxn00147_c0: ATP:pyruvate,water phosphotransferase | H2O + ATP + Pyruvate -> Phosphate + AMP + Phosphoenolpyruvate + 3 H+ | cytosol_0 | 2.7.9.2 | fig|573235.3.peg.2471 | -
rxn00251_c0: phosphate oxaloacetate carboxy lyase adding phosphatephosphoenolpyruvate forming | Phosphate + Oxaloacetate + H+ <-> H2O + CO2 + Phosphoenolpyruvate | cytosol_0 | 4.1.1.31 | fig|573235.3.peg.5226 | -
rxn00500_c0: Lactate NAD oxidoreductase | NAD + D-Lactate <-> NADH + Pyruvate + H+ | cytosol_0 | 1.1.1.28 | ((fig|573235.3.peg.3112) or (fig|573235.3.peg.2016)) or ((fig|573235.3.peg.3112) or (fig|573235.3.peg.2016)) | -
rxn00157_c0: Acetyl-CoA:formate C-acetyltransferase | Acetyl-CoA + Formate <-> CoA + Pyruvate | cytosol_0 | 2.3.1.54 | ((fig|573235.3.peg.968) or (fig|573235.3.peg.4319) or (fig|573235.3.peg.5221) or (fig|573235.3.peg.1053)) or ((fig|573235.3.peg.969) or (fig|573235.3.peg.5222) or (fig|573235.3.peg.1052)) | -
rxn00542_c0: S lactate acetaldehyde lyase formate forming | L-Lactate <-> Formate + Acetaldehyde | cytosol_0 | 4.1.2.36 | fig|573235.3.peg.5784 | -
rxn01274_c0: S Lactoylglutathione hydrolase | H2O + (R)-S-Lactoylglutathione -> GSH + H+ + D-Lactate | cytosol_0 | 3.1.2.6 | fig|573235.3.peg.216 | -
rxn01834_c0: S Lactoylglutathione methylglyoxal lyase isomerizing | (R)-S-Lactoylglutathione <-> GSH + 2-Oxopropanal | cytosol_0 | 4.4.1.5 | fig|573235.3.peg.2416 | -
rxn00330_c0: acetyl CoA glyoxylate C acetyltransferase thioester hydrolysing carboxymethyl forming | H2O + Acetyl-CoA + Glyoxalate -> CoA + H+ + L-Malate | cytosol_0 | 2.3.3.9, 4.1.3.2 | (fig|573235.3.peg.5275) or (fig|573235.3.peg.4170) | -
rxn00935_c0: (S)-Malate:(acceptor) oxidoreductase | FAD + H+ + L-Malate <-> Oxaloacetate + FADH2 | cytosol_0 | 1.1.5.4 | fig|573235.3.peg.3212 | -
rxn00252_c0: diphosphate oxaloacetate carboxy lyase transphosphorylatingphosphoenolpyruvate forming | PPi + Oxaloacetate -> Phosphate + CO2 + Phosphoenolpyruvate | cytosol_0 | 4.1.1.38 | fig|573235.3.peg.4096 | -
rxn00159_c0: S malate NAD oxidoreductase decarboxylating | NAD + L-Malate -> NADH + CO2 + Pyruvate | cytosol_0 | 1.1.1.38, 1.1.1.39 | fig|573235.3.peg.2111 | -
rxn00161_c0: (S)-Malate:NADP+ oxidoreductase(oxaloacetate-decarboxylating) | NADP + L-Malate -> NADPH + CO2 + Pyruvate | cytosol_0 | 1.1.1.40 | fig|573235.3.peg.3570 | -
rxn00230_c0: diphosphate acetate phosphotransferase | PPi + Acetate <-> Phosphate + Acetylphosphate | cytosol_0 | 2.7.2.12 | (fig|573235.3.peg.563) or (fig|573235.3.peg.353) | -
rxn00227_c0: Acetyl phosphate phosphohydrolase | H2O + Acetylphosphate -> Phosphate + Acetate + H+ | cytosol_0 | 3.6.1.7 | fig|573235.3.peg.1124 | -

Genes: fig|573235.3.peg.3212, fig|573235.3.peg.2016, fig|573235.3.peg.3112, fig|573235.3.peg.2471, fig|573235.3.peg.5226, fig|573235.3.peg.4096, fig|573235.3.peg.5143, fig|573235.3.peg.5165, fig|573235.3.peg.4815, fig|573235.3.peg.2047, fig|573235.3.peg.2111, fig|573235.3.peg.563, fig|573235.3.peg.353, fig|573235.3.peg.1124, fig|573235.3.peg.3570, fig|573235.3.peg.5784, fig|573235.3.peg.216, fig|573235.3.peg.968, fig|573235.3.peg.4319, fig|573235.3.peg.5221, fig|573235.3.peg.1053, fig|573235.3.peg.969, fig|573235.3.peg.5222, fig|573235.3.peg.1052, fig|573235.3.peg.5275, fig|573235.3.peg.4170, fig|573235.3.peg.2416